Alternate Carbon Metabolism in an organism or community that the file does not name
Subsystem of Model Exported from COBRA Toolbox (felipeg210303/Bacillus_GEMs_Paper), a genome-scale metabolic model of an organism or community that the file does not name. It holds 51 reactions and 1 gene.

1. Tagatose-bisphosphate aldolase, EC 4.1.2.40
   D-Tagatose 1,6-biphosphate → Dihydroxyacetone phosphate + Glyceraldehyde 3-phosphate  (cytoplasm)

2. Alkaline phosphatase, EC 3.1.3, 3.1.3.1, 3.1.3.2
   Dihydroxyacetone phosphate + H2O → Dihydroxyacetone + Phosphate  (cytoplasm)

3. Glycerol-3-phosphate dehydrogenase (NADP), EC 1.1.1.94
   Glycerol 3-phosphate + NADP+ ⇌ Dihydroxyacetone phosphate + H+ + NADPH  (cytoplasm)

4. Glycerol-3-phosphatase, EC 3.1.3.2, 3.1.3.21
   Glycerol 3-phosphate + H2O → Glycerol + Phosphate  (cytoplasm)

5. Ribose 5-phosphate phosphatase
   H2O + Alpha-D-Ribose 5-phosphate → Phosphate + D-Ribose  (cytoplasm)

6. Galactose-6-phosphate isomerase
   D-Galactose 6-phosphate ⇌ D-Tagatose 6-phosphate  (cytoplasm)

7. Hydroxypyruvate reductase (NADH), EC 1.1.1.26, 1.1.1.29, 1.1.1.81
   H+ + Hydroxypyruvate + NADH → (R)-Glycerate + NAD+  (cytoplasm)

8. Hydroxypyruvate reductase (NADPH), EC 1.1.1, 1.1.1.79, 1.1.1.81
   H+ + Hydroxypyruvate + NADPH → (R)-Glycerate + NADP+  (cytoplasm)

9. D-fructose 6-phosphate phosphatase
   D-Fructose 6-phosphate + H2O → D-Fructose + Phosphate  (cytoplasm)

10. 2-Deoxy-5-Keto-D-gluconate kinase, EC 2.7.1.92
   ATP + 2-Deoxy-5-keto-D-gluconic acid → ADP + 2-Deoxy-5-keto-D-gluconic acid 6-phosphate + H+  (cytoplasm)

11. Allantoate amidohydrolase, EC 3.5.3.9
   Allantoate + 2 H2O + 2 H+ → CO2 + 2 Ammonium + (-)-Ureidoglycolate  (cytoplasm)

12. Allantoate amidinohydrolase
   Allantoate + H2O + 2 H+ → CO2 + Ammonium + S-ureidoglycine  (cytoplasm)

13. Sulfate adenylyltransferase, EC 2.7.7.4
   ATP + H+ + Sulfate ⇌ Adenosine 5-phosphosulfate + Diphosphate  (cytoplasm)

14. Maltodextrin phosphorylase (maltoheptaose), EC 2.4.1.1
   Maltoheptaose + Phosphate ⇌ D-Glucose 1-phosphate + Maltohexaose  (cytoplasm)

15. Maltodextrin phosphorylase (maltopentaose), EC 2.4.1.1
   Maltopentaose + Phosphate ⇌ D-Glucose 1-phosphate + Maltotetraose  (cytoplasm)

16. Maltodextrin phosphorylase (maltohexaose), EC 2.4.1.1
   Maltohexaose + Phosphate ⇌ D-Glucose 1-phosphate + Maltopentaose  (cytoplasm)

17. Maltose trehalose isomerase, EC 5.4.99.16
   Trehalose ⇌ Maltose  (cytoplasm)

18. FMN dependent monooxygenase  ethanesulfonate
   Ethanesulfonate + Flavin mononucleotide reduced + O2 → Acetaldehyde + FMN + H2O + H+ + Sulfite  (cytoplasm)

19. FMN dependent monooxygenase  butanesulfonate
   Butanesulfonate + Flavin mononucleotide reduced + O2 → Butanal + FMN + H2O + H+ + Sulfite  (cytoplasm)

20. FMN dependent monooxygenase  hexanesulfonate
   Flavin mononucleotide reduced + Hexanesulfonate + O2 → FMN + H2O + H+ + Hexanal + Sulfite  (cytoplasm)

21. FMN dependent monooxygenase  taurine
   Flavin mononucleotide reduced + O2 + Taurine → Aminoacetaldehyde + FMN + H2O + H+ + Sulfite  (cytoplasm)

22. FMN dependent monooxygenase  sulfoacetate
   Flavin mononucleotide reduced + O2 + Sulfoacetate → FMN + Glyoxylate + H2O + H+ + Sulfite  (cytoplasm)

23. FMN dependent monooxygenase  isethionate
   Flavin mononucleotide reduced + Isethionate + O2 → FMN + Glycolaldehyde + H2O + H+ + Sulfite  (cytoplasm)

24. FmnRD dependent monooxygenase  methanesulfonate
   Flavin mononucleotide reduced + Methanesulfonate + O2 → Formaldehyde + FMN + H2O + H+ + Sulfite  (cytoplasm)

25. Chitobiose-6-phosphate hydrolase
   Chitobiose-6-phosphate + H2O → N-Acetyl-D-glucosamine 6-phosphate + N-Acetyl-D-glucosamine  (cytoplasm)

26. Phosphoacetylglucosamine mutase, EC 5.4.2.3
   N-Acetyl-D-glucosamine 6-phosphate ⇌ N-Acetyl-D-glucosamine 1-phosphate  (cytoplasm)

27. 3-hydroxyadipyl-CoA dehydrogenase (NAD+), EC 1.1.1.157, 1.1.1.35
   (3S)-3-Hydroxyadipyl-CoA + NAD+ ⇌ H+ + NADH + 3-Oxoadipyl-CoA  (cytoplasm)

28. 3-oxoadipyl-CoA thiolase, EC 2.3.1.16, 2.3.1.174
   CoA + 3-Oxoadipyl-CoA → Acetyl-CoA + Succinyl-CoA  (cytoplasm)

29. Acetyl-CoA:acetoacetyl-CoA transferase, EC 2.8.3.8, 2.8.3.9
   Acetoacetate + Acetyl-CoA → Acetoacetyl-CoA + Acetate  (cytoplasm)

30. (S)-3-hydroxybutanoyl-CoA:NADP+oxidoreductase
   Acetoacetyl-CoA + H+ + NADPH → (S)-3-Hydroxybutanoyl-CoA + NADP+  (cytoplasm)

31. D-glucose O-acetyltransferase, EC 2.3.1.79
   Acetyl-CoA + D-Glucose ⇌ 6-Acetyl-D-glucose + CoA  (cytoplasm)

32. Allose 6-phosphate isomerase, EC 5.3.1.6
   D-Allose 6-phosphate ⇌ Allulose 6-phosphate  (cytoplasm)

33. Lyxose isomerase, EC 5.3.1.-
   L-Lyxose ⇌ L-Xylulose  (cytoplasm)

34. L-xylulokinase, EC 2.7.1.53
   ATP + L-Xylulose → ADP + H+ + L-Xylulose 5-phosphate  (cytoplasm)

35. L-xylulose 5-phosphate 3-epimerase, EC 5.-.-.-, 5.1.3.22
   L-Xylulose 5-phosphate → L-Ribulose 5-phosphate  (cytoplasm)
   Genes: GAP

36. Alkaline phosphatase  Dihydroneopterin, EC 3.1.3.1
   2-Amino-4-hydroxy-6-(erythro-1,2,3-trihydroxypropyl)dihydropteridine triphosphate + 3 H2O → Dihydroneopterin + 2 H+ + 3 Phosphate  (cytoplasm)

37. Acyl-CoA dehydrogenase (pentanoyl-CoA)
   FAD + Pentanoyl-CoA ⇌ FADH2 + Pent-2-enoyl-CoA  (cytoplasm)

38. 2-methylcitrate dehydratase, EC 4.2.1.79
   2-Methylcitrate → Cis-2-Methylaconitate + H2O  (cytoplasm)

39. Cellobiose hydrolase, EC 3.2.1.86
   Cellobiose 6 phosphate + H2O → D-Glucose 6-phosphate + D-Glucose  (cytoplasm)

40. Cellobiose hydrolase, EC 3.2.1.21, 3.2.1.74
   Cellobiose + H2O → 2 D-Glucose  (cytoplasm)

41. Galactarate dehydratase, EC 4.2.1.42
   D-Galactarate → 5-Dehydro-4-deoxy-D-glucarate + H2O  (cytoplasm)

42. Glucarate dehydratase, EC 4.2.1.40
   D-Glucarate ⇌ 5-Dehydro-4-deoxy-D-glucarate + H2O  (cytoplasm)

43. dTDPglucose4-epimerase
   DTDPglucose ⇌ dTDP-galactose  (cytoplasm)

44. 2-Inosose dehydratase, EC 4.2.1.44
   2-Inosose → D-2,3-Diketo 4-deoxy-epi-inositol + H2O  (cytoplasm)

45. 2-Dehydro-L-gulonate reductase to gluconate (NADH)
   2-Dehydro-L-gulonate + H+ + NADH → D-Gluconate + NAD+  (cytoplasm)

46. 2-Dehydro-L-gulonate reductase to gluconate (NADPH)
   2-Dehydro-L-gulonate + H+ + NADPH → D-Gluconate + NADP+  (cytoplasm)

47. 2-dehydro-L-gulonate reductase (NADH)
   2-Dehydro-L-gulonate + H+ + NADH → L-Idonate + NAD+  (cytoplasm)

48. 2-dehydro-L-gulonate reductase (NADPH)
   2-Dehydro-L-gulonate + H+ + NADPH → L-Idonate + NADP+  (cytoplasm)

49. N-acetylmuramate 6-phosphate hydrolase, EC 4.2.1.126
   N-acetylmuramate 6-phosphate + H2O → N-Acetyl-D-glucosamine 6-phosphate + D-Lactate  (cytoplasm)

50. Mannose 6-phosphate phosphatase
   H2O + D-Mannose 6-phosphate → D-Mannose + Phosphate  (cytoplasm)

51. Hexokinase (D-mannose:ATP), EC 2.7.1.1, 2.7.1.7
   ATP + D-Mannose → ADP + H+ + D-Mannose 6-phosphate  (cytoplasm)